One subsystem of reduced_model_CF_WT_P2_Bio143 (LewisLabUCSD/iCHO3K), a genome-scale metabolic model of an organism or community that the file does not name: 51 reactions and 44 genes.

1. Arachidonate 5-lipoxygenase, EC 1.13.11.34
   5-hydroperoxy-6-trans-8,11,14-cis-eicosatetraenoate -> h2o + leukotriene a4 cytosol  (cytosol)
   Genes: Alox5

2. Leukotriene A-4 hydrolase, EC 3.3.2.6
   h2o + leukotriene a4 cytosol -> 5,12-dihydroxy-6,8,10,14-eicosatetraenoic acid  (cytosol)
   Genes: Lta4h

3. GapFill-R03866
   proton + o2 + nicotinamide adenine dinucleotide phosphate - reduced + 5,12-dihydroxy-6,8,10,14-eicosatetraenoic acid <-> h2o + nicotinamide adenine dinucleotide phosphate + w-hydroxyl leukotriene b4  (cytosol)
   Genes: LOC100755384 or LOC100761725 or LOC100773031 or LOC100773326 or LOC100774306 or LOC100774594

4. Alcohol Dehydrogenase
   nicotinamide adenine dinucleotide + w-hydroxyl leukotriene b4 <-> proton + nicotinamide adenine dinucleotide - reduced + 20-oxo-leukotriene b4  (cytosol)
   Genes: Adhfe1 or LOC100767061 or Adh7 or Adh5 or LOC100767633

5. RE3012
   h2o + nicotinamide adenine dinucleotide + 20-oxo-leukotriene b4 <-> 2 proton + nicotinamide adenine dinucleotide - reduced + w-carboxy leukotriene b4  (cytosol)
   Genes: Aldh9a1 or LOC100757371

6. RE3597
   proton + nicotinamide adenine dinucleotide phosphate - reduced + w-carboxy leukotriene b4 <-> nicotinamide adenine dinucleotide phosphate + 20-cooh-10,11-dihydro-ltb4  (cytosol)

7. RE3437
   10,11-dihydro-20-trihydroxy-leukotriene b4 <-> proton + h2o + 20-cooh-10,11-dihydro-ltb4  (cytosol)

8. RE3010
   nicotinamide adenine dinucleotide + 5,12-dihydroxy-6,8,10,14-eicosatetraenoic acid <-> proton + nicotinamide adenine dinucleotide - reduced + 12-oxo-leukotriene b4  (cytosol)
   Genes: Chcr2 or LOC100752270 or Chcr1 or Cbr3

9. RE3430
   proton + nicotinamide adenine dinucleotide phosphate - reduced + 12-oxo-leukotriene b4 <-> nicotinamide adenine dinucleotide phosphate + 10,11-dihydro-12-oxo-ltb4  (cytosol)

10. RE3432
   proton + nicotinamide adenine dinucleotide phosphate - reduced + 10,11-dihydro-12-oxo-ltb4 <-> nicotinamide adenine dinucleotide phosphate + 10,11-dihydro-leukotriene b4  (cytosol)
   Genes: Chcr2 or LOC100752270 or Chcr1 or Cbr3

11. RE3431
   10,11-dihydro-leukotriene b4 <-> 10,11-dihydro-12-epi-leukotriene b4  (cytosol)

12. RE3434
   proton + o2 + nicotinamide adenine dinucleotide phosphate - reduced + 10,11-dihydro-12-epi-leukotriene b4 -> h2o + nicotinamide adenine dinucleotide phosphate + 20-oh-10,11-dihydro-leukotriene b4  (cytosol)

13. RE3436
   proton + o2 + nicotinamide adenine dinucleotide phosphate - reduced + 20-oh-10,11-dihydro-leukotriene b4 -> h2o + nicotinamide adenine dinucleotide phosphate + 10,11-dihydro-20-dihydroxy-ltb4  (cytosol)

14. RE3435
   proton + o2 + nicotinamide adenine dinucleotide phosphate - reduced + 10,11-dihydro-20-dihydroxy-ltb4 -> h2o + nicotinamide adenine dinucleotide phosphate + 10,11-dihydro-20-trihydroxy-leukotriene b4  (cytosol)

15. Carbonyl Reductase (NADPH)
   nicotinamide adenine dinucleotide phosphate + 10,11-dihydro-12-epi-leukotriene b4 <-> proton + nicotinamide adenine dinucleotide phosphate - reduced + 10,11-dihydro-12-oxo-ltb4  (cytosol)
   Genes: LOC100771290 or Cbr3

16. NADP-Dependent Leukotriene B4 12-Hydroxydehydrogenase
   nicotinamide adenine dinucleotide phosphate + 5,12-dihydroxy-6,8,10,14-eicosatetraenoic acid -> proton + nicotinamide adenine dinucleotide phosphate - reduced + 12-oxo-leukotriene b4  (cytosol)
   Genes: Ptgr1

17. Prostaglandin-Endoperoxide Synthase
   2 o2 + arachidonic acid -> prostaglandin-g2  (endoplasmic reticulum)
   Genes: Ptgs2 or Ptgs1

18. Prostaglandin-Endoperoxide Synthase
   2 proton + prostaglandin-g2 -> h2o + prostaglandin h2  (endoplasmic reticulum)
   Genes: Ptgs2 or Ptgs1

19. Thromboxane-A synthase, EC 5.3.99.5
   prostaglandin h2 -> thromboxane a2  (endoplasmic reticulum)
   Genes: Tbxas1

20. Formation of Thromboxane B2
   h2o + thromboxane a2 <-> thromboxane b2  (endoplasmic reticulum)
   Genes: Slc27a5

21. Prostaglandin-Endoperoxide Synthase
   2 o2 + dihomo-gamma-linolenic acid (n-6) -> prostaglandin g1  (cytosol)
   Genes: Ptgs2 or Ptgs1

22. Leukotriene C4 synthase, EC 4.4.1.20
   reduced glutathione + leukotriene a4 cytosol -> leukotriene c4 er  (endoplasmic reticulum)
   Genes: Mgst2 or Mgst3 or Mgst1

23. Gamma-glutamyltransferase 5, EC 3.4.19.14
   h2o + leukotriene c4 er <-> l-glutamate(1-) + leukotriene d4 er  (endoplasmic reticulum)
   Genes: Ggt5

24. Prostaglandin G/H synthase
   proton + 2 o2 + nicotinamide adenine dinucleotide phosphate - reduced + arachidonic acid -> h2o + nicotinamide adenine dinucleotide phosphate + prostaglandin h2  (cytosol)
   Genes: Ptgs2 or Ptgs1

25. Prostaglandin-E Synthase, EC 5.3.99.3
   prostaglandin h2 -> prostaglandin e2  (cytosol)
   Genes: Ptges3

26. Carbonyl reductase [NADPH] 1, EC 1.1.1.189
   proton + nicotinamide adenine dinucleotide phosphate - reduced + prostaglandin e2 -> nicotinamide adenine dinucleotide phosphate + prostaglandin f2alpha  (cytosol)
   Genes: Chcr2 or LOC100752270 or Chcr1 or LOC100753466

27. HMR 1325
   nicotinamide adenine dinucleotide + prostaglandin f2alpha -> proton + nicotinamide adenine dinucleotide - reduced + prostaglandin h2  (cytosol)

28. Prostaglandin-E2 Synthase
   proton + prostaglandin e2 <-> h2o + prostaglandin-b2  (cytosol)
   Genes: Ptgs2 or Ptgs1

29. Prostaglandin A2 synthase
   h2o + prostaglandin a2 <-> prostaglandin e2  (cytosol)
   Genes: Rpp14 or Scarf2

30. Prostaglandin G/H synthase
   2 o2 + proton + nicotinamide adenine dinucleotide phosphate - reduced + arachidonic acid -> h2o + nicotinamide adenine dinucleotide phosphate + prostaglandin h2  (endoplasmic reticulum)
   Genes: Ptgs2 or Ptgs1

31. RE3010
   nicotinamide adenine dinucleotide + leukotriene b4(1-) <-> proton + nicotinamide adenine dinucleotide - reduced + 12-oxo-leukotriene b4  (mitochondrion)
   Genes: LOC100771290

32. RE3432
   proton + nicotinamide adenine dinucleotide phosphate - reduced + 10,11-dihydro-12-oxo-ltb4 <-> nicotinamide adenine dinucleotide phosphate + 10,11-dihydro-12-epi-leukotriene b4  (mitochondrion)
   Genes: LOC100771290

33. RE3446
   coenzyme a + atp c10h12n5o13p3 + 10,11-dihydro-12-epi-leukotriene b4 <-> amp c10h12n5o7p + diphosphate + 10,11-dihydro-ltb4-coa  (mitochondrion)
   Genes: Acsl6 or Acsl5 or Acsl3 or Acsl1 or Acsl4

34. Long-Chain-Fatty-Acid Coenzyme A Ligase
   coenzyme a + atp c10h12n5o13p3 + 10,11-dihydro-leukotriene b4 <-> amp c10h12n5o7p + diphosphate + 10,11-dihydro-ltb4-coa  (mitochondrion)
   Genes: Acsl4 or Acsbg1 or Acsl3 or Acsbg2 or Slc27a2 or Acsl1 or Acsl6 or Acsl5

35. RE3432
   proton + nicotinamide adenine dinucleotide phosphate - reduced + 10,11-dihydro-12-oxo-ltb4 <-> nicotinamide adenine dinucleotide phosphate + 10,11-dihydro-12-epi-leukotriene b4  (peroxisome)
   Genes: LOC100771290

36. RE3446
   coenzyme a + atp c10h12n5o13p3 + 10,11-dihydro-12-epi-leukotriene b4 <-> diphosphate + amp c10h12n5o7p + 10,11-dihydro-ltb4-coa  (peroxisome)
   Genes: Acsl6 or Acsl3 or Acsl1 or Acsl4 or Slc27a2 or Acsl5

37. Long-Chain-Fatty-Acid Coenzyme A Ligase
   coenzyme a + atp c10h12n5o13p3 + 10,11-dihydro-leukotriene b4 <-> diphosphate + amp c10h12n5o7p + 10,11-dihydro-ltb4-coa  (peroxisome)
   Genes: Acsl4 or Acsbg1 or Acsl3 or Acsbg2 or Slc27a2 or Acsl1 or Acsl6 or Acsl5

38. RE3485
   o2 + 5,8,11,14,17-eicosapentenoic acid -> 5-hydroperoxy-epa  (cytosol)

39. RE3493
   2 proton + 5-hydroperoxy-epa <-> h2o + 5-hepe; 5-hydroxyeicosapentaenoate  (cytosol)

40. RE3496
   pgh3 <-> prostaglandin e3  (cytosol)

41. Prostaglandin-E Synthase
   prostaglandin h3 <-> prostaglandin e3  (cytosol)

42. RE3496
   pgh3 <-> prostaglandin e3  (nucleus)
   Genes: Ptges3

43. RE3587
   prostaglandin h1 <-> prostaglandin e1  (cytosol)

44. Prostaglandin-E1 Synthase
   prostaglandin e1 <-> h2o + prostaglandin a1  (cytosol)
   Genes: Rpp14 or Scarf2

45. Prostaglandin-A1 Delta-Isomerase
   prostaglandin a1 <-> prostaglandin c1  (cytosol)

46. Prostaglandin-C1 Delta-Isomerase
   prostaglandin c1 <-> prostaglandin-b1  (cytosol)

47. Carbonyl Reductase (NADPH)
   nicotinamide adenine dinucleotide phosphate + leukotriene b4(1-) -> proton + nicotinamide adenine dinucleotide phosphate - reduced + 12-oxo-leukotriene b4  (mitochondrion)
   Genes: Cbr3

48. Carbonyl Reductase (NADPH)
   proton + nicotinamide adenine dinucleotide phosphate - reduced + 10,11-dihydro-12-oxo-ltb4 -> nicotinamide adenine dinucleotide phosphate + 10,11-dihydro-leukotriene b4  (mitochondrion)
   Genes: Cbr3

49. Carbonyl Reductase (NADPH)
   proton + nicotinamide adenine dinucleotide phosphate - reduced + 10,11-dihydro-12-oxo-ltb4 -> nicotinamide adenine dinucleotide phosphate + 10,11-dihydro-leukotriene b4  (peroxisome)
   Genes: Cbr3

50. Prostaglandin-Endoperoxide Synthase
   2 proton + 2 o2 + nicotinamide adenine dinucleotide phosphate - reduced + 5,8,11,14,17-eicosapentenoic acid -> h2o + nicotinamide adenine dinucleotide phosphate + prostaglandin h3  (cytosol)
   Genes: Ptgs2 or Ptgs1

51. NAD Dependent 11-Hydroxythromboxane B2 Dehydrogenase
   nicotinamide adenine dinucleotide + thromboxane-b2 -> proton + nicotinamide adenine dinucleotide - reduced + 11-Dehydro-thromboxane B2  (cytosol)
   Genes: LOC100757658 or Aldh7a1 or Aldh9a1 or Aldh1b1

Subsystem: EICOSANOID METABOLISM